BC (cumbof/muODE): UTP and CTP de novo biosynthesis
Organism: an organism or community that the file does not name
17 reactions and 4 genes.

1. ATP:2'-deoxy-5-hydroxymethylcytidine-5'-diphosphate phosphotransferase (rxn00107_c0), EC 2.7.4.6
   ATP + 2'-Deoxy-5-hydroxymethylcytidine-5'-diphosphate <-> ADP + 2'-Deoxy-5-hydroxymethylcytidine-5'-triphosphate  (cytosol)
   Genes: CP022412_2_1235
   KEGG R00139; MetaNetX MNXR106405

2. ATP:UDP phosphotransferase (rxn00117_c0), EC 2.7.4.6
   ATP + UDP <-> ADP + UTP  (cytosol)
   Genes: CP022412_2_1235
   KEGG R00156; MetaNetX MNXR101935

3. UTP:ammonia ligase(ADP-forming) (rxn00410_c0), EC 6.3.4.2
   ATP + NH3 + UTP -> 2 H+ + ADP + Phosphate + CTP  (cytosol)
   Genes: CP022412_2_2351
   KEGG R00571; MetaNetX MNXR96944

4. ATP:CDP phosphotransferase (rxn00409_c0), EC 2.7.4.6
   ATP + CDP <-> ADP + CTP  (cytosol)
   Genes: CP022412_2_1235
   KEGG R00570; MetaNetX MNXR101936

5. UTP:L-glutamine amido-ligase (ADP-forming) (rxn00412_c0), EC 6.3.4.2
   H2O + ATP + L-Glutamine + UTP -> 2 H+ + ADP + Phosphate + L-Glutamate + CTP  (cytosol)
   Genes: CP022412_2_2351
   KEGG R00573; MetaNetX MNXR96945

6. ATP:UMP phosphotransferase (rxn00119_c0), EC 2.7.4.22, 2.7.4.14
   H+ + ATP + UMP <-> ADP + UDP  (cytosol)
   Genes: CP022412_2_3566 or CP022412_2_69
   KEGG R00158; MetaNetX MNXR105118

7. ATP:GDP phosphotransferase (rxn00237_c0), EC 2.7.4.6
   ATP + GDP <-> ADP + GTP  (cytosol)
   Genes: CP022412_2_1235
   KEGG R00330; MetaNetX MNXR96119

8. ATP:nucleoside-diphosphate phosphotransferase (rxn00238_c0), EC 2.7.4.6
   ATP + NDP <-> ADP + NTP  (cytosol)
   Genes: CP022412_2_1235
   KEGG R00331; MetaNetX MNXR106478

9. ATP:CMP phosphotransferase (rxn00364_c0), EC 2.7.4.22, 2.7.4.14
   H+ + ATP + CMP -> ADP + CDP  (cytosol)
   Genes: CP022412_2_3566 or CP022412_2_69
   KEGG R00512; MetaNetX MNXR97047

10. ATP:IDP phosphotransferase (rxn00515_c0), EC 2.7.4.6
   ATP + IDP <-> ADP + ITP  (cytosol)
   Genes: CP022412_2_1235
   KEGG R00722; MetaNetX MNXR101941

11. ATP:dADP phosphotransferase (rxn00839_c0), EC 2.7.4.6
   ATP + dADP <-> ADP + dATP  (cytosol)
   Genes: CP022412_2_1235
   KEGG R01137; MetaNetX MNXR101940

12. ATP:dCMP phosphotransferase (rxn01219_c0), EC 2.7.4.22, 2.7.4.14
   H+ + ATP + dCMP <-> ADP + dCDP  (cytosol)
   Genes: CP022412_2_3566 or CP022412_2_69
   KEGG R01665; MetaNetX MNXR97053

13. ATP:dCDP phosphotransferase (rxn01673_c0), EC 2.7.4.6
   ATP + dCDP <-> ADP + dCTP  (cytosol)
   Genes: CP022412_2_1235
   KEGG R02326; MetaNetX MNXR101939

14. ATP:dGDP phosphotransferase (rxn01353_c0), EC 2.7.4.6
   ATP + dGDP <-> ADP + dGTP  (cytosol)
   Genes: CP022412_2_1235
   KEGG R01857; MetaNetX MNXR96118

15. ATP:dTDP phosphotransferase (rxn01512_c0), EC 2.7.4.6
   ATP + dTDP <-> ADP + TTP  (cytosol)
   Genes: CP022412_2_1235
   KEGG R02093; MetaNetX MNXR101937

16. ATP:dUDP phosphotransferase (rxn01678_c0), EC 2.7.4.6
   ATP + dUDP <-> ADP + dUTP  (cytosol)
   Genes: CP022412_2_1235
   KEGG R02331; MetaNetX MNXR101938

17. ATP:dIDP phosphotransferase (rxn02517_c0), EC 2.7.4.6
   ATP + dIDP <-> ADP + dITP  (cytosol)
   Genes: CP022412_2_1235
   KEGG R03530; MetaNetX MNXR101934